160491.19 (emmamglass/PATHGENN): Sulfur metabolism
Organism: Streptococcus pyogenes str. Manfredo
4 reactions and 4 genes.
The model file names no subsystems; reactions are grouped by the subsystem or pathway that their identifiers have in BiGG, VMH, KEGG or MetaCyc, so a group may be only a fragment of its pathway.
Gene identifiers with a prefix, such as frx:F7310_00590, appear to be sequence matches in KEGG and can belong to other species.

reaction | equation | compartment | EC | gene rule | PMID
rxn01416_c: thiosulfate:cyanide sulfurtranserase | HCN + H2S2O3 <-> Thiocyanate + H+ + Sulfite | cytosol | 2.8.1.1 | frx:F7310_00590 | -
rxn07204_c: alkanesulfonate, reduced-FMN:oxygen oxidoreductase | Alkanesulfonate + O2 + FMNH2 <-> H2O + FMN + Sulfite + RCHO | cytosol | 1.14.14.5 | pam:PANA_1376 | -
rxn33222_c: 3'-Phospho-5'-Adenylyl Sulfate 3'-Phosphohydrolase | H2O + 3-phosphoadenylylsulfate -> Phosphate + APS | cytosol | 3.1.3.7 | spm:spyM18_0787 or roc:HF520_08895 | -
rxn00949_c: L-Homocysteine Hydrogen-Sulfide-Lyase (Deaminating; 2-Oxobutanoate-Forming) | H2O + Homocysteine -> NH3 + H+ + 2-Oxobutyrate + H2S | cytosol | 4.4.1.2 | - | -

Genes: frx:F7310_00590, spm:spyM18_0787, roc:HF520_08895, pam:PANA_1376